Pentose and glucuronate interconversions in Gardnerella vaginalis
Subsystem of 2702.328 (emmamglass/bacterialvaginosis_interactions), a genome-scale metabolic model of Gardnerella vaginalis. It holds 8 reactions and 8 genes.
The model file names no subsystems; reactions are grouped by the subsystem or pathway that their identifiers have in BiGG, VMH, KEGG or MetaCyc, so a group may be only a fragment of its pathway.
The model names genes by KEGG entries, such as est:DN752_12410. These are probably homologs, not this organism's own genes.

1. 2-Dehydro-3-Deoxy-D-Pentonate Glycolaldehyde-Lyase (Pyruvate-Forming) (rxn01306_c), EC 4.1.2.28
   2-Dehydro-3-deoxy-D-xylonate <=> Glycolaldehyde + Pyruvate  (cytosol)
   Genes: est:DN752_12410 or gvh:HMPREF9231_0874

2. GALU (rxn38117_c), EC 2.7.7.9
   UTP + Glucose-1-phosphate <=> UDP-glucose + PPi  (cytosol)
   Genes: gvh:HMPREF9231_0746

3. D-xylose aldose-ketose-isomerase (rxn38835_c), EC 5.3.1.5
   alpha-D-Xylose <=> D-Lyxulose  (cytosol)
   Genes: bad:BAD_0422

4. Xylulokinase (rxn32122_c), EC 2.7.1.17
   ATP + D-Lyxulose <=> ADP + H+ + D-Xylulose5-phosphate  (cytosol)
   Genes: bgx:ESN35_08215

5. L-ribulose-5-phosphate 4-epimerase (rxn04082_c), EC 5.1.3.4
   L-ribulose-5-phosphate <=> D-Xylulose5-phosphate  (cytosol)
   Genes: gvg:HMPREF0421_20373

6. ATP:D-ribulose 5-phosphotransferase (rxn15219_c), EC 2.7.1.16
   alpha-D-Ribulose + ATP <=> ADP + H+ + D-Ribulose5-phosphate  (cytosol)
   Genes: lpl:lp_3556

7. L-Arabinose aldose-ketose-isomerase (rxn15245_c), EC 5.3.1.4
   alpha-L-Arabinose <=> L-Ribulose  (cytosol)
   Genes: gvg:HMPREF0421_20374

8. ATP:L-ribulose 5-phosphotransferase (rxn01763_c), EC 2.7.1.16
   L-Ribulose + ATP <=> L-ribulose-5-phosphate + ADP + H+  (cytosol)
   Genes: lpl:lp_3556